One subsystem of bin4.mdl (vicru93/Community-scale-metabolic-modelling-in-AD), a genome-scale metabolic model of an organism or community that the file does not name: 31 reactions and 19 genes.
The model file names no subsystems; reactions are grouped by the subsystem or pathway that their identifiers have in BiGG, VMH, KEGG or MetaCyc, so a group may be only a fragment of its pathway.

1. Lead (Pb+2) ABC transporter
   H2O [cytosol] + ATP [cytosol] + Pb [cytosol] -> ADP [cytosol] + Phosphate [cytosol] + H+ [cytosol] + Pb [extracellular space]
   Genes: bin4.fa_assembly.RAST.CDS.365
   MetaNetX MNXR136339

2. Cadmium-translocating P-type ATPase, EC 3.6.3.3, 3.6.3.46
   H2O [cytosol] + ATP [cytosol] + Cd2+ [cytosol] -> ADP [cytosol] + Phosphate [cytosol] + H+ [cytosol] + Cd2+ [extracellular space]
   Genes: bin4.fa_assembly.RAST.CDS.365
   MetaNetX MNXR96495

3. Copper transport via ABC system
   H2O [cytosol] + ATP [cytosol] + Cu2+ [extracellular space] -> ADP [cytosol] + Phosphate [cytosol] + Cu2+ [cytosol] + H+ [cytosol]
   Genes: bin4.fa_assembly.RAST.CDS.365
   MetaNetX MNXR96952

4. nonpolar-amino-acid-transporting ATPase, EC 3.6.3.22
   H2O [cytosol] + ATP [cytosol] + L-Leucine [extracellular space] -> ADP [cytosol] + Phosphate [cytosol] + H+ [cytosol] + L-Leucine [cytosol]
   Genes: bin4.fa_assembly.RAST.CDS.964_mRNA and bin4.fa_assembly.RAST.CDS.963_mRNA and bin4.fa_assembly.RAST.CDS.963 and bin4.fa_assembly.RAST.CDS.964
   MetaNetX MNXR101054

5. oligopeptide-transporting ATPase, EC 3.6.3.23
   H2O [cytosol] + ATP [cytosol] + Cys-Gly [extracellular space] -> ADP [cytosol] + Phosphate [cytosol] + H+ [cytosol] + Cys-Gly [cytosol]
   Genes: bin4.fa_assembly.RAST.CDS.916
   MetaNetX MNXR96656

6. Gly-Cys ABC transporters, EC 3.A.1.5.-
   H2O [cytosol] + ATP [cytosol] + Gly-Cys [extracellular space] -> ADP [cytosol] + Phosphate [cytosol] + H+ [cytosol] + Gly-Cys [cytosol]
   Genes: bin4.fa_assembly.RAST.CDS.730
   MetaNetX MNXR137158

7. putrescine transport via ABC system, EC 3.6.3.31
   H2O [cytosol] + ATP [cytosol] + Putrescine [extracellular space] -> ADP [cytosol] + Phosphate [cytosol] + H+ [cytosol] + Putrescine [cytosol]
   Genes: bin4.fa_assembly.RAST.CDS.816_mRNA and bin4.fa_assembly.RAST.CDS.816
   MetaNetX MNXR103338

8. Maltose-ABC transport, EC 3.6.3.19, 3.6.3.18
   H2O [cytosol] + ATP [cytosol] + Maltose [extracellular space] -> ADP [cytosol] + Phosphate [cytosol] + H+ [cytosol] + Maltose [cytosol]
   Genes: (bin4.fa_assembly.RAST.CDS.112_mRNA and bin4.fa_assembly.RAST.CDS.112) or (bin4.fa_assembly.RAST.CDS.163 and bin4.fa_assembly.RAST.CDS.163_mRNA)

9. phosphate transport in/out via three Na+ symporter, EC 2.A.58.-.-
   Phosphate [extracellular space] + 3 Na+ [extracellular space] -> Phosphate [cytosol] + 3 Na+ [cytosol]
   Genes: bin4.fa_assembly.RAST.CDS.34 and bin4.fa_assembly.RAST.CDS.34_mRNA
   MetaNetX MNXR102874

10. nonpolar-amino-acid-transporting ATPase, EC 3.6.3.22
   H2O [cytosol] + ATP [cytosol] + L-Isoleucine [extracellular space] -> ADP [cytosol] + Phosphate [cytosol] + H+ [cytosol] + L-Isoleucine [cytosol]
   Genes: bin4.fa_assembly.RAST.CDS.964_mRNA and bin4.fa_assembly.RAST.CDS.963_mRNA and bin4.fa_assembly.RAST.CDS.963 and bin4.fa_assembly.RAST.CDS.964
   MetaNetX MNXR100821

11. Biotin ABC transporter
   H2O [cytosol] + ATP [cytosol] + BIOT [extracellular space] -> ADP [cytosol] + Phosphate [cytosol] + H+ [cytosol] + BIOT [cytosol]
   Genes: bin4.fa_assembly.RAST.CDS.8 and bin4.fa_assembly.RAST.CDS.8_mRNA
   MetaNetX MNXR134811

12. nonpolar-amino-acid-transporting ATPase, EC 3.6.3.22
   H2O [cytosol] + ATP [cytosol] + L-Valine [extracellular space] -> ADP [cytosol] + Phosphate [cytosol] + H+ [cytosol] + L-Valine [cytosol]
   Genes: bin4.fa_assembly.RAST.CDS.964_mRNA and bin4.fa_assembly.RAST.CDS.963_mRNA and bin4.fa_assembly.RAST.CDS.963 and bin4.fa_assembly.RAST.CDS.964
   MetaNetX MNXR105187

13. Zn2+:proton symport
   Zn2+ [extracellular space] + H+ [extracellular space] <-> Zn2+ [cytosol] + H+ [cytosol]
   Genes: bin4.fa_assembly.RAST.CDS.799_mRNA and bin4.fa_assembly.RAST.CDS.799

14. Tetrathionate transport in via proton symport
   H+ [extracellular space] + Tetrathionate [extracellular space] <-> H+ [cytosol] + Tetrathionate [cytosol]
   MetaNetX MNXR135015

15. ATP phosphohydrolase (ferric-ion-transporting), EC 3.6.3.30
   H2O [cytosol] + ATP [cytosol] + fe3 [extracellular space] -> ADP [cytosol] + Phosphate [cytosol] + H+ [cytosol] + fe3 [cytosol]
   Rhea 12333; MetaNetX MNXR99525

16. Transport of dicarboxylates, extracellular, EC 2.A.56.-.-
   Fumarate [cytosol] + H+ [cytosol] -> H+ [extracellular space] + Fumarate [extracellular space]
   MetaNetX MNXR99713

17. 4-Hydroxybenzoate transport via proton symport
   H+ [extracellular space] + 4-Hydroxybenzoate [extracellular space] -> 4-Hydroxybenzoate [cytosol] + H+ [cytosol]
   MetaNetX MNXR105109

18. AMP transport in/out via proton symport
   AMP [extracellular space] + H+ [extracellular space] -> AMP [cytosol] + H+ [cytosol]
   MetaNetX MNXR95831

19. Glutathione transport via proton symport
   GSH [extracellular space] + H+ [extracellular space] -> GSH [cytosol] + H+ [cytosol]
   MetaNetX MNXR137062

20. citrate transport in via Co complex
   H+ [extracellular space] + Citrate [extracellular space] + Co2+ [extracellular space] -> H+ [cytosol] + Citrate [cytosol] + Co2+ [cytosol]
   MetaNetX MNXR96743

21. D-Fructose 6-phosphate transport via proton symport
   H+ [extracellular space] + D-fructose-6-phosphate [extracellular space] -> H+ [cytosol] + D-fructose-6-phosphate [cytosol]
   MetaNetX MNXR142483

22. riboflavin transport in via proton symport
   H+ [extracellular space] + Riboflavin [extracellular space] -> H+ [cytosol] + Riboflavin [cytosol]
   MetaNetX MNXR104030

23. rxn11077
   Ca2+ [extracellular space] + Citrate [extracellular space] -> Ca2+ [cytosol] + Citrate [cytosol]
   MetaNetX MNXR136464

24. rxn11078
   Citrate [extracellular space] + Mg [extracellular space] -> Citrate [cytosol] + Mg [cytosol]
   MetaNetX MNXR136465

25. chorismate transport in/out via proton symport
   H+ [extracellular space] + Chorismate [extracellular space] -> H+ [cytosol] + Chorismate [cytosol]
   MetaNetX MNXR96710

26. sulfate-transporting ATPase, EC 3.6.3.25
   H2O [cytosol] + ATP [cytosol] + Sulfate [extracellular space] -> ADP [cytosol] + Phosphate [cytosol] + Sulfate [cytosol] + H+ [cytosol]

27. folate transport via proton simport
   H+ [extracellular space] + Folate [extracellular space] -> H+ [cytosol] + Folate [cytosol]
   MetaNetX MNXR99612

28. D-lactate transport via proton symport (periplasm)
   H+ [extracellular space] + D-Lactate [extracellular space] <-> H+ [cytosol] + D-Lactate [cytosol]
   MetaNetX MNXR97838

29. Na+ lactate / malate H+ antiporter
   H+ [extracellular space] + L-Malate [extracellular space] + D-Lactate [cytosol] + Na+ [cytosol] -> H+ [cytosol] + L-Malate [cytosol] + D-Lactate [extracellular space] + Na+ [extracellular space]
   MetaNetX MNXR134810

30. cytochrome oxidase cbb3 (Ubiquinol-8: 2 protons)
   cytochrome-cbb-red [cytosol] + 0.5 O2 [cytosol] + 4 H+ [cytosol] -> cytochrome-cbb-ox [cytosol] + H2O [cytosol] + 2 H+ [extracellular space]
   MetaNetX MNXR137932

31. cytochrome oxidase cbb3 (Ubiquinol-8: 2 protons)
   Ubiquinol-8 [cytosol] + cytochrome-cbb-ox [cytosol] -> 2 H+ [extracellular space] + Ubiquinone-8 [cytosol] + cytochrome-cbb-red [cytosol]
   MetaNetX MNXR137931

Subsystem: Transport